Coenzyme A Biosynthesis in Sinorhizobium meliloti 1021
Subsystem of Sinorhizobium meliloti 1021 SEED model (ModelSEED/ProjectNotebooks), a genome-scale metabolic model of Sinorhizobium meliloti 1021. It holds 9 reactions and 8 genes.

- H2O + 3-Methyl-2-oxobutanoate + 5-10-Methylenetetrahydrofolate <-> Tetrahydrofolate + 2-Dehydropantoate in the cytosol. 5,10-Methylenetetrahydrofolate:3-methyl-2-oxobutanoate (EC 2.1.2.11), encoded by (peg.3455) or (peg.5196).
- NADP + Pantoate <-> NADPH + H+ + 2-Dehydropantoate in the cytosol. (R)-Pantoate:NADP+ 2-oxidoreductase (EC 1.1.1.169), encoded by peg.3362.
- ATP + beta-Alanine + Pantoate -> PPi + AMP + PAN in the cytosol. (R)-Pantoate:beta-alanine ligase (AMP-forming) (EC 6.3.2.1), encoded by peg.3456.
- ATP + PAN <-> ADP + 4-phosphopantothenate in the cytosol. ATP:pantothenate 4'-phosphotransferase (EC 2.7.1.33), encoded by peg.1343.
- CTP + L-Cysteine + 4-phosphopantothenate -> PPi + CMP + (R)-4'-Phosphopantothenoyl-L-cysteine in the cytosol. phosphopantothenate-cysteine ligase (EC 6.3.2.5), encoded by peg.1652.
- H+ + (R)-4'-Phosphopantothenoyl-L-cysteine -> CO2 + Phosphopantetheine in the cytosol. N-[(R)-4'-Phosphopantothenoyl]-L-cysteine carboxy-lyase (EC 4.1.1.36), encoded by peg.1652.
- ATP + Phosphopantetheine <-> PPi + Dephospho-CoA in the cytosol. ATP:pantetheine-4'-phosphate adenylyltransferase (EC 2.7.7.3), encoded by peg.2876.
- ATP + Dephospho-CoA -> ADP + CoA in the cytosol. ATP:dephospho-CoA 3'-phosphotransferase (EC 2.7.1.24), encoded by peg.1298.
- ATP + L-Cysteine + 4-phosphopantothenate -> PPi + AMP + (R)-4'-Phosphopantothenoyl-L-cysteine in the cytosol. (R)-4'-Phosphopantothenate:L-cysteine ligase (EC 6.3.2.5), encoded by peg.1652.

Genes: peg.3455, peg.5196, peg.1298, peg.1652, peg.3456, peg.1343, peg.2876, peg.3362